# Cardiolipin Biosynthesis CL(a-13:0/a-13:0/i-14:0/a-17:0)[rac] (SMP0408008)

Organism: Mus musculus
Category: Metabolite Pathway / Metabolic

## Reactions among these elements
1. Dihydroxyacetone phosphate + NADH => Glycerol 3-phosphate + NAD; enzyme: Glycerol-3-phosphate dehydrogenase [NAD(+)], cytoplasmic (Gpd1)
2. Anteisotridecanoyl-CoA + Glycerol 3-phosphate => Coenzyme A + LysoPA(a-13:0/0:0); enzyme: Glycerol-3-phosphate acyltransferase
3. LysoPA(a-13:0/0:0) + Anteisotridecanoyl-CoA => PA(a-13:0/a-13:0) + Coenzyme A; enzyme: 1-Acyl-sn-glycerol-3-phosphate acyltransferase epsilon
4. Cytidine triphosphate + PA(a-13:0/a-13:0) => Pyrophosphate + CDP-DG(a-13:0/a-13:0); enzyme: Phosphatidate cytidylyltransferase 2
5. CDP-DG(a-13:0/a-13:0) + Glycerol 3-phosphate => PGP(a-13:0/a-13:0) + Cytidine monophosphate; enzyme: CDP-diacylglycerol--glycerol-3-phosphate 3-phosphatidyltransferase, mitochondrial

## Proteins
Glycerol-3-phosphate dehydrogenase [NAD(+)], cytoplasmic (Gpd1, P13707); Glycerol-3-phosphate dehydrogenase [NAD(+)], cytoplasmic (Gpd1, Q5DTS5); 1-Acyl-sn-glycerol-3-phosphate acyltransferase epsilon (Agpat5, Q9D1E8); 1-acyl-sn-glycerol-3-phosphate acyltransferase epsilon (Agpat5, Q8CGN6); Phosphatidate cytidylyltransferase 2 (Cds2, Q99L43); Phosphatidate cytidylyltransferase 2 (Cds2, Q6NSU1); CDP-diacylglycerol--glycerol-3-phosphate 3-phosphatidyltransferase, mitochondrial (Pgs1, Q8BHF7); CDP-diacylglycerol--glycerol-3-phosphate 3-phosphatidyltransferase, mitochondrial (Pgs1, Q8R4R7); Phosphatidylglycerophosphatase and protein-tyrosine phosphatase 1 (Ptpmt1, Q66GT5); Phosphatidylglycerophosphatase and protein-tyrosine phosphatase 1 (Ptpmt1, Q9D622); Glycerol-3-phosphate acyltransferase; Cardiolipin synthase

## Genes in the diagram
Gpam, Crls1

## Metabolites
Anteisotridecanoyl-CoA; CDP-DG(a-13:0/a-13:0); CDP-DG(i-14:0/a-17:0); Coenzyme A; Cytidine monophosphate; Cytidine triphosphate; Dihydroxyacetone phosphate; Glycerol 3-phosphate; Hydrogen Ion; LysoPA(a-13:0/0:0); NAD; NADH; PA(a-13:0/a-13:0); PG(16:0/16:0); PGP(a-13:0/a-13:0); Phosphate; Pyrophosphate; Water

## Summary
Cardiolipin (CL) is an important component of the inner mitochondrial membrane where it constitutes about 20% of the total lipid composition. It is essential for the optimal function of numerous enzymes that are involved in mitochondrial energy metabolism (Wikipedia). Cardiolipin biosynthesis occurs mainly in the mitochondria, but there also exists an alternative synthesis route for CDP-diacylglycerol that takes place in the endoplasmic reticulum. This second route may supplement this pathway. All membrane-localized enzymes are coloured dark green in the image. First, dihydroxyacetone phosphate (or glycerone phosphate) from glycolysis is used by the cytosolic enzyme glycerol-3-phosphate dehydrogenase [NAD(+)] to synthesize sn-glycerol 3-phosphate. Second, the mitochondrial outer membrane enzyme glycerol-3-phosphate acyltransferase esterifies an acyl-group to the sn-1 position of sn-glycerol 3-phosphate to form 1-acyl-sn-glycerol 3-phosphate (lysophosphatidic acid or LPA). Third, the enzyme 1-acyl-sn-glycerol-3-phosphate acyltransferase converts LPA into phosphatidic acid (PA or 1,2-diacyl-sn-glycerol 3-phosphate) by esterifying an acyl-group to the sn-2 position of the glycerol backbone. PA is then transferred to the inner mitochondrial membrane to continue cardiolipin synthesis. Fourth, magnesium-dependent phosphatidate cytidylyltransferase catalyzes the conversion of PA into CDP-diacylglycerol. Fifth, CDP-diacylglycerol--glycerol-3-phosphate 3-phosphatidyltransferase synthesizes phosphatidylglycerophosphate (PGP). Sixth, phosphatidylglycerophosphatase and protein-tyrosine phosphatase dephosphorylates PGP to form phosphatidylglycerol (PG). Last, cardiolipin synthase catalyzes the synthesis of cardiolipin by transferring a phosphatidyl group from a second CDP-diacylglycerol to PG. It requires a divalent metal cation cofactor.

## References
PMID 3027100, PMID 3755721, PMID 3015943, PMID 1721057, PMID 16682971, PMID 16141072